SRR9206015.asm1 (Gibbons-Lab/2021_microbiome_course_data): genome-scale metabolic model of an organism or community that the file does not name
File SRR9206015.asm1.xml.gz in the GitHub repository Gibbons-Lab/2021_microbiome_course_data.
Description: This model was built with CarveMe version 1.5.1

The model has 2550 reactions, 1524 metabolites and 848 genes. Metabolites by compartment: cytosol 1003, periplasm 272, extracellular space 249.
The model file names no subsystems; reactions are grouped by the subsystem or pathway that their identifiers have in BiGG, VMH, KEGG or MetaCyc, so a group may be only a fragment of its pathway.

Subsystems (reactions, genes):
- Exchange and demand reactions: 244, 0
- Transport, Inner Membrane: 215, 92
- Transport: 136, 99
- Alternate Carbon Metabolism: 127, 128
- Nucleotide Salvage Pathway: 123, 67
- Cofactor and Prosthetic Group Biosynthesis: 117, 115
- Glycerophospholipid metabolism: 97, 20
- PHAs Metabolism: 89, 3
- Fatty Acid Metabolism: 76, 14
- Transport, Outer Membrane Porin: 68, 5
- Transport, Outer Membrane: 48, 8
- Inorganic Ion Transport and Metabolism: 48, 57
- Reactions with no subsystem: 45, 35
- Cell Envelope Biosynthesis: 44, 35
- Transport, extracellular: 42, 32
- Nucleotide Metabolism: 41, 18
- Arginine and proline metabolism: 38, 22
- Membrane Lipid Metabolism: 37, 15
- Amino Acid Metabolism: 36, 23
- Murein Recycling: 35, 17
- Glycolysis / Gluconeogenesis: 30, 56
- Purine and Pyrimidine Biosynthesis: 28, 31
- Methionine Metabolism: 27, 26
- Oxidative Phosphorylation: 25, 38
- Cofactor and Prosthetic Group Metabolism: 22, 26
- Valine, leucine, and isoleucine metabolism: 21, 22
- Tyrosine, Tryptophan, and Phenylalanine Metabolism: 21, 31
- Pyrimidine metabolism: 20, 8
- Pyruvate metabolism: 19, 27
- Folate Metabolism: 19, 20
- Histidine metabolism: 18, 19
- Cysteine Metabolism: 17, 30
- Amino acids and related molecules: 17, 15
- Butanoate metabolism: 16, 18
- Citric Acid Cycle: 16, 22
- Threonine and Lysine Metabolism: 16, 27
- Glycine and Serine Metabolism: 15, 20
- Pentose phosphate pathway: 15, 20
- Murein Biosynthesis: 15, 9
- Transport, solvent extrusion: 14, 5
- Nitrogen metabolism: 12, 11
- Lipid Metabolism: 11, 7
- ATP-driven transport: 11, 7
- Xenobiotic tolerance: 11, 5
- Lysine metabolism: 10, 4
- Purine metabolism: 10, 7
- Carbohydrates and related molecules: 10, 8
- Aromatic Compounds Degradation, Toluene Pathway: 9, 1
- Lipids: 9, 8
- Energy Production and Conversion: 9, 7
- Alanine and Aspartate Metabolism: 9, 17
- Glutamate metabolism: 9, 18
- Fructose and mannose metabolism: 8, 12
- Carbohydrate Metabolism: 8, 4
- Glycine, serine and threonine metabolism: 8, 10
- Iron uptake and metabolism: 8, 3
- Polyprenyl Metabolism: 8, 4
- Metabolite Repair: 8, 2
- Lysine biosynthesis: 7, 4
- Secondary transporters: 7, 7
- Valine, leucine and isoleucine degradation: 7, 7
- Redox Metabolism: 7, 8
- Starch and sucrose metabolism: 7, 8
- Fatty acid activation: 7, 7
- Mannan Metabolism: 7, 1
- Central Metabolism: 6, 9
- Selenoamino acid metabolism: 6, 6
- Nucleotides: 6, 6
- Methylglyoxal Metabolism: 6, 12
- Folate biosynthesis: 6, 4
- Transport, ABC system: 5, 6
- Fatty Acid Degradation: 5, 8
- Propanoate metabolism: 5, 4
- Glyoxylate Metabolism: 5, 3
- Xylan Metabolism: 5, 4
- Vitamins and Cofactor Biosynthesis: 5, 3
- Anaplerotic Reactions: 5, 5
- NAD Metabolism: 5, 4
- Nucleotides and nucleic acids: 4, 3
- Thiamine metabolism: 4, 2
- TCA cycle: 4, 11
- Alginate biosynthesis: 4, 2
- Aromatic Compound degradation: 4, 2
- Transport of unknown mechanism: 4, 1
- Heavy Metal Tolerance: 4, 3
- Galactose metabolism: 4, 4
- Membrane bioenergetics: 4, 5
- Fatty acid synthesis: 4, 8
- Terpenoid backbone biosynthesis: 4, 4
- Amino acid metabolism: Valine, Leucine and Isoleucine biosynthesis: 3, 3
- Riboflavin metabolism: 3, 4
- Stickland Reaction: 3, 3
- Phenylalanine, tyrosine and tryptophan biosynthesis: 3, 3
- Nicotinate and nicotinamide metabolism: 3, 3
- Glyoxylate and dicarboxylate metabolism: 3, 5
- One carbon pool by folate: 3, 4
- Pyrimidine catabolism: 3, 3
- Inositol phosphate metabolism: 3, 3
- Pantothenate and CoA biosynthesis: 2, 2
- Ubiquinone and other terpenoid-quinone biosynthesis: 2, 2
- Pentose and glucuronate interconversions: 2, 2
- aminophosphonate metabolism: 2, 4
- Phosphonate and phosphinate metabolism: 2, 2
- Coenzymes and prosthetic groups: 2, 2
- Purine metabolism (De novo): 2, 2
- Glycerolipid metabolism: 2, 3
- beta-Alanine metabolism: 2, 2
- Sulfur metabolism: 2, 2
- ROS Detoxification: 2, 3
- Photosynthesis: 2, 2
- Oxidoreduction of electron transfer metabolites: 2, 4
- Cholesterol metabolism: 2, 3
- Glucan Metabolism: 2, 2
- Calvin cycle/Pentose phosphate pathway: 2, 1
- Glutathione metabolism: 2, 2
- Nitrite metabolism: 2, 2
- Channel-type facilitator: 2, 5
- Cell Wall/Membrane/Envelope Metabolism: 2, 2
- Biomass and maintenance functions: 2, 2
- Gluconeogenesis: 2, 1
- Inorganic polyphosphates metabolism: 2, 1
- Aminosugar metabolism: 2, 6
- Alternate Carbon: 1, 1
- Alternate Carbon, Butanediol Metabolism: 1, 2
- Amino acid metabolism: Cysteine and Methionine metabolism: 1, 1
- IMP Biosynthesis: 1, 2
- Urea cycle/amino group metabolism: 1, 1
- Alanine, aspartate and glutamate metabolism: 1, 1
- Cell Envelope Biosynthesis, Cellulose Metabolism: 1, 1
- Alternate Carbon and Nitrogen source, Nucleotide Metabolism: 1, 0
- Other Amino Acid Metabolism: 1, 2
- Other function: 1, 1
- Alternate Carbon and Nitrogen source, Amines and Polyamines Metabolism: 1, 1
- Alternate Carbon and Nitrogen source, D Amino acids Metabolism: 1, 0
- Alternate Carbon and Nitrogen source, Ectoine Metabolism: 1, 0
- Pyrimidine Biosynthesis: 1, 1
- Pyrimidine metabolism (De novo): 1, 0
- Alternate Carbon, Ascorbate and Aldarate Metabolism: 1, 1
- Methionine Salvage: 1, 0
- Energy Metabolism: 1, 2
- Methane metabolism: 1, 3
- Phosphate and sulfur: 1, 0
- Vitamin B12 and protoheme metabolism: 1, 1
- Photorespiration/Glyoxylate Degredation: 1, 1
- Hydrogen production: 1, 2
- Teichoic acid biosynthesis: 1, 1
- Sulfite metabolism: 1, 0
- Citrate cycle (TCA cycle): 1, 1
- Fatty acid elongation: 1, 5
- L-alpha-aminoadipic acid (L-AAA) biosynthesis: 1, 0
- Laminarine Metabolism: 1, 2
- Membrane Metabolism: 1, 1
- Cofactor and Prosthetic Group Biosynthesis, Terpenoid backbone biosynthesis: 1, 1
- Inositol Metabolism: 1, 0
- Cofactor biosynthesis: Folate biosynthesis: 1, 2
- Other: 1, 0
- Aromatic Acid Breakdown: 1, 0
- Aromatic Compounds Degradation, Phenylacetyl CoA Catabolom: 1, 0
- CoA Biosynthesis: 1, 1
- Amino acid metabolism: Proline and Arginine metabolism: 1, 0
- Translation: 1, 1
- Vitamin B6 metabolism: 1, 1
- Pyridoxine Metabolism: 1, 1
- Raffinose Metabolism: 1, 2
- Alternate Carbon source: 1, 1
- FUM transport: 1, 1
- Thiamin Biosynthesis: 1, 1
- Tryptophan metabolism: 1, 6
- UREA CYCLE: 1, 0

Biomass reaction Biomass reaction: 0.000223 10-Formyltetrahydrofolate + 0.513689 L-Alanine + 0.000223 S-Adenosyl-L-methionine + 0.295792 L-Arginine + 0.241055 L-Asparagine + 0.241055 L-Aspartate + 54.1248 ATP + 0.005205 Calcium + 0.005205 Chloride + 0.000576 Coenzyme A + 0.0001 Co2+ + 0.133508 CTP + 0.000709 Copper + 0.09158 L-Cysteine + 0.026166 DATP + 0.027017 DCTP + 0.027017 DGTP + 0.026166 DTTP + 0.000223 Flavin adenine dinucleotide oxidized + 0.006715 Fe2+ + 0.007808 Iron (Fe3+) + 0.26316 L-Glutamine + 0.26316 L-Glutamate + 0.612638 Glycine + 0.215096 GTP + 48.6015 H2O + 0.094738 L-Histidine + 0.290529 L-Isoleucine + 0.195193 Potassium + 0.450531 L-Leucine + 0.343161 L-Lysine + 0.153686 L-Methionine + 0.008675 Magnesium + 0.000223 5,10-Methylenetetrahydrofolate + 0.000691 Manganese + 0.0001 Menaquinol 8 + 0.001831 Nicotinamide adenine dinucleotide + 0.000447 Nicotinamide adenine dinucleotide phosphate + 0.185265 L-Phenylalanine + 0.221055 L-Proline + 0.000223 Pyridoxal 5'-phosphate + 0.000223 Riboflavin C17H20N4O6 + 0.215792 L-Serine + 0.004338 Sulfate + 0.000223 5,6,7,8-Tetrahydrofolate + 0.000223 Thiamine diphosphate + 0.253687 L-Threonine + 0.056843 L-Tryptophan + 0.137896 L-Tyrosine + 0.1 Undecaprenyl-diphospho-N-acetylmuramoyl-(N-acetylglucosamine)-L-ala-D-glu-meso-2,6-diaminopimeloyl-D-ala-D-ala + 0.144104 UTP + 0.423162 L-Valine + 0.000341 Zinc => 53.95 ADP + 53.95 H+ + 53.9457 Phosphate + 0.773903 Diphosphate